Biosynthesis of secondary metabolites - Spiribacter roseus (part 2 of 2)
KEGG pathway sros01110
Organism: Spiribacter roseus (Prokaryotes > Bacteria > other Gammaproteobacteria > Spiribacter)
Genes are placed on KEGG's reference pathway by orthology. The organism may not use every step.

## Further reactions
* delta-Carotene <=> alpha-Carotene (R06962, EC 5.5.1.19). Catalysed by lycopene beta-cyclase: BBH56_04795.
* Chorismate <=> Prephenate (R01715, EC 5.4.99.5). Catalysed by chorismate mutase / prephenate dehydratase: BBH56_02605.
* Prephenate <=> Phenylpyruvate. Prephenate <=> Phenylpyruvate + H2O + CO2 (R01373, EC 4.2.1.51). Catalysed by chorismate mutase / prephenate dehydratase: BBH56_02605.
* Phenylpyruvate <=> L-Phenylalanine. L-Phenylalanine + 2-Oxoglutarate <=> Phenylpyruvate + L-Glutamate (R00694, EC 2.6.1.1, 2.6.1.9). Catalysed by aspartate aminotransferase: BBH56_02720; histidinol-phosphate aminotransferase: BBH56_05790.
* L-Arogenate <=> L-Phenylalanine. L-Arogenate <=> L-Phenylalanine + H2O + CO2 (R00691, EC 4.2.1.51). Catalysed by chorismate mutase / prephenate dehydratase: BBH56_02605.
* L-Glutamate + L-Cysteine => gamma-L-Glutamyl-L-cysteine. ATP + L-Glutamate + L-Cysteine <=> ADP + Orthophosphate + gamma-L-Glutamyl-L-cysteine (R00894, EC 6.3.2.2). Catalysed by glutamate---cysteine ligase: BBH56_03365.
* trans,trans-Farnesyl diphosphate <=> di-trans,poly-cis-Undecaprenyl diphosphate. trans,trans-Farnesyl diphosphate + 8 Isopentenyl diphosphate <=> di-trans,poly-cis-Undecaprenyl diphosphate + 8 Diphosphate (R06447, EC 2.5.1.31). Catalysed by undecaprenyl diphosphate synthase: BBH56_04335.
* trans,trans-Farnesyl diphosphate <=> all-trans-Octaprenyl diphosphate. trans,trans-Farnesyl diphosphate + 5 Isopentenyl diphosphate <=> all-trans-Octaprenyl diphosphate + 5 Diphosphate (R09248, EC 2.5.1.90). Catalysed by octaprenyl-diphosphate synthase: BBH56_06760.
* Acyl-carrier protein + Malonyl-CoA <=> Malonyl-[acyl-carrier protein]. Malonyl-CoA + Acyl-carrier protein <=> CoA + Malonyl-[acyl-carrier protein] (R01626, EC 2.3.1.39). Catalysed by [acyl-carrier-protein] S-malonyltransferase: BBH56_03945.
* Acetyl-CoA <=> Malonyl-CoA. ATP + Acetyl-CoA + HCO3- <=> ADP + Orthophosphate + Malonyl-CoA (R00742, EC 6.4.1.2). Catalysed by acetyl-CoA carboxylase, biotin carboxylase subunit: BBH56_09180; acetyl-CoA carboxylase carboxyl transferase subunit alpha: BBH56_04275; acetyl-CoA carboxylase carboxyl transferase subunit beta: BBH56_06455; acetyl-CoA carboxylase biotin carboxyl carrier protein: BBH56_09185.
* Acetate <=> Acetyl-CoA. ATP + Acetate + CoA <=> AMP + Diphosphate + Acetyl-CoA (R00235, EC 6.2.1.1). Catalysed by acetyl-CoA synthetase: BBH56_02470.
* Acetaldehyde <=> Acetate. Acetaldehyde + NADP+ + H2O <=> Acetate + NADPH + H+ (R00711, EC 1.2.1.-). Catalysed by aldehyde dehydrogenase: BBH56_02490.
* Malonyl-CoA <=> Dodecanoyl-[acyl-carrier protein]. Malonyl-CoA + Acetyl-CoA <=> Dodecanoyl-[acyl-carrier protein] (R11671). Catalysed by 3-oxoacyl-[acyl-carrier protein] reductase: BBH56_03025, fabG (BBH56_03940); enoyl-[acyl-carrier protein] reductase I: BBH56_02080, BBH56_04815; [acyl-carrier-protein] S-malonyltransferase: BBH56_03945.
* L-Aspartate <=> Oxaloacetate. L-Aspartate + 2-Oxoglutarate <=> Oxaloacetate + L-Glutamate (R00355, EC 2.6.1.1). Catalysed by aspartate aminotransferase: BBH56_02720.
* Pyruvate <=> Phosphoenolpyruvate. ATP + Pyruvate + H2O <=> AMP + Phosphoenolpyruvate + Orthophosphate (R00199, EC 2.7.9.2). Catalysed by pyruvate, water dikinase: BBH56_05110.
* Pyruvate <=> Phosphoenolpyruvate. ATP + Pyruvate <=> ADP + Phosphoenolpyruvate (R00200, EC 2.7.1.40). Catalysed by pyruvate kinase: BBH56_00855.
* Pyruvate <=> Acetyl-CoA. Pyruvate + CoA + NAD+ <=> Acetyl-CoA + CO2 + NADH + H+ (R00209, EC 1.2.1.104). Catalysed by pyruvate dehydrogenase E1 component: BBH56_08875; dihydrolipoyl dehydrogenase: BBH56_08865, BBH56_09025; pyruvate dehydrogenase E2 component (dihydrolipoyllysine-residue acetyltransferase): BBH56_08870.
* Sinapyl alcohol <=> Syringyl lignin (R03919, EC 1.11.1.21). Catalysed by catalase-peroxidase: BBH56_05185.
* Dopamine <=> 3,4-Dihydroxyphenylacetaldehyde. Dopamine + H2O + Oxygen <=> 3,4-Dihydroxyphenylacetaldehyde + Ammonia + Hydrogen peroxide (R04300, EC 1.4.3.4). Catalysed by monoamine oxidase: BBH56_05030.
* L-Tyrosine <=> 3-(4-Hydroxyphenyl)pyruvate. L-Tyrosine + 2-Oxoglutarate <=> 3-(4-Hydroxyphenyl)pyruvate + L-Glutamate (R00734, EC 2.6.1.1, 2.6.1.9). Catalysed by aspartate aminotransferase: BBH56_02720; histidinol-phosphate aminotransferase: BBH56_05790.
* Coniferyl alcohol <=> Guaiacyl lignin (R02596, EC 1.11.1.21). Catalysed by catalase-peroxidase: BBH56_05185.
* 4-Coumaryl alcohol <=> p-Hydroxyphenyl lignin (R04007, EC 1.11.1.21). Catalysed by catalase-peroxidase: BBH56_05185.
* all-trans-Neurosporene <=> beta-Zeacarotene (R04801, EC 5.5.1.19). Catalysed by lycopene beta-cyclase: BBH56_04795.
* Dimethylallyl diphosphate <=> tRNA containing 6-isopentenyladenosine. Dimethylallyl diphosphate + tRNA adenine <=> Diphosphate + tRNA containing 6-isopentenyladenosine (R01122, EC 2.5.1.75). Catalysed by tRNA dimethylallyltransferase: BBH56_01880.
* Dimethylallyl diphosphate <=> 1-Hydroxy-2-methyl-2-butenyl 4-diphosphate. Dimethylallyl diphosphate + 2 Oxidized ferredoxin + H2O <=> 1-Hydroxy-2-methyl-2-butenyl 4-diphosphate + 2 Reduced ferredoxin + 2 H+ (R08210, EC 1.17.7.4). Catalysed by 4-hydroxy-3-methylbut-2-en-1-yl diphosphate reductase: BBH56_06710.
* Menaquinone <=> Menaquinol. Menaquinone + H+ + NADH <=> Menaquinol + NAD+ (R02964, EC 1.6.5.2). Catalysed by NAD(P)H dehydrogenase (quinone): BBH56_01675, BBH56_08140.
* Phylloquinol <=> Phylloquinone. Phylloquinone + NADH + H+ <=> Phylloquinol + NAD+ (R03816, EC 1.6.5.2). Catalysed by NAD(P)H dehydrogenase (quinone): BBH56_01675, BBH56_08140.
* Diacetyl <=> (S)-Acetoin. Diacetyl + NADH + H+ <=> (S)-Acetoin + NAD+ (R09078, EC 1.1.1.304). Catalysed by meso-butanediol dehydrogenase / (S,S)-butanediol dehydrogenase / diacetyl reductase: BBH56_04475.
* 2-Oxoglutarate <=> Succinyl-CoA. 2-Oxoglutarate + CoA + NAD+ <=> Succinyl-CoA + CO2 + NADH + H+ (R08549, EC 1.2.1.105). Catalysed by 2-oxoglutarate dehydrogenase E1 component: BBH56_09015; dihydrolipoyl dehydrogenase: BBH56_08865, BBH56_09025; 2-oxoglutarate dehydrogenase E2 component (dihydrolipoamide succinyltransferase): BBH56_09020.
* L-Glutamate <=> 2-Oxoglutarate. 2 L-Glutamate + NADP+ <=> L-Glutamine + 2-Oxoglutarate + NADPH + H+ (R00114, EC 1.4.1.13). Catalysed by glutamate synthase (NADPH) large chain: BBH56_00480; glutamate synthase (NADPH) small chain: BBH56_00475.
* L-Glutamate <=> L-Glutamyl 5-phosphate. ATP + L-Glutamate <=> ADP + L-Glutamyl 5-phosphate (R00239, EC 2.7.2.11). Catalysed by glutamate 5-kinase: BBH56_06740.
* L-Glutamate <=> N-Acetyl-L-glutamate. Acetyl-CoA + L-Glutamate <=> CoA + N-Acetyl-L-glutamate (R00259, EC 2.3.1.1). Catalysed by glutamate N-acetyltransferase / amino-acid N-acetyltransferase: BBH56_06795; amino-acid N-acetyltransferase: BBH56_08410.
* N-Acetyl-L-glutamate <=> N-Acetyl-L-glutamate 5-phosphate. ATP + N-Acetyl-L-glutamate <=> ADP + N-Acetyl-L-glutamate 5-phosphate (R02649, EC 2.7.2.8). Catalysed by acetylglutamate kinase: BBH56_00215.
* Uroporphyrinogen I <=> Coproporphyrinogen I. Uroporphyrinogen I <=> Coproporphyrinogen I + 4 CO2 (R04972, EC 4.1.1.37). Catalysed by uroporphyrinogen decarboxylase: BBH56_00470.
* Heme <=> Heme O. Heme + H2O + trans,trans-Farnesyl diphosphate <=> Heme O + Diphosphate (R07411, EC 2.5.1.141). Catalysed by heme o synthase: BBH56_00650.
* Heme O <=> Heme A. Heme O + H2O + 2 Acceptor <=> Heme A + 2 Reduced acceptor (R07412, EC 1.17.99.9). Catalysed by heme a synthase: BBH56_00645.
* 3-Phospho-D-glycerate <=> 3-Phospho-D-glyceroyl phosphate. ATP + 3-Phospho-D-glycerate <=> ADP + 3-Phospho-D-glyceroyl phosphate (R01512, EC 2.7.2.3). Catalysed by phosphoglycerate kinase: BBH56_00850.
* 3-Phospho-D-glycerate <=> 3-Phosphonooxypyruvate. 3-Phospho-D-glycerate + NAD+ <=> 3-Phosphonooxypyruvate + NADH + H+ (R01513, EC 1.1.1.95). Catalysed by D-3-phosphoglycerate dehydrogenase / 2-oxoglutarate reductase: BBH56_02600.
* L-Serine <=> Pyruvate. L-Serine <=> Pyruvate + Ammonia (R00220, EC 4.3.1.19). Catalysed by threonine dehydratase: BBH56_08225.
* L-Serine <=> O-Phospho-L-serine. O-Phospho-L-serine + H2O <=> L-Serine + Orthophosphate (R00582, EC 3.1.3.3). Catalysed by phosphoserine phosphatase: BBH56_06355; phosphoserine / homoserine phosphotransferase: BBH56_05500.
* O-Phospho-L-serine <=> 3-Phosphonooxypyruvate. O-Phospho-L-serine + 2-Oxoglutarate <=> 3-Phosphonooxypyruvate + L-Glutamate (R04173, EC 2.6.1.52). Catalysed by phosphoserine aminotransferase: BBH56_02595.
* L-Cystathionine <=> L-Homocysteine. L-Cystathionine + H2O <=> L-Homocysteine + Ammonia + Pyruvate (R01286, EC 4.4.1.13). Catalysed by cysteine-S-conjugate beta-lyase: BBH56_08535.
* L-Homocysteine <=> L-Methionine. 5-Methyltetrahydrofolate + L-Homocysteine <=> Tetrahydrofolate + L-Methionine (R00946, EC 2.1.1.13). Catalysed by 5-methyltetrahydrofolate--homocysteine methyltransferase: BBH56_01450.
* 2-(2'-Methylthio)ethylmalic acid <=> 3-(2'-Methylthio)ethylmalic acid (R08620, EC 4.2.1.170). Catalysed by 3-isopropylmalate/(R)-2-methylmalate dehydratase large subunit: BBH56_06500.
* 2-Oxo-5-methylthiopentanoic acid <=> Homomethionine. 2-Oxo-5-methylthiopentanoic acid + L-Amino acid <=> Homomethionine + 2-Oxo acid (R08622, EC 2.6.1.-). Catalysed by branched-chain amino acid aminotransferase: BBH56_09220.
* L-Homocysteine <=> L-Methionine. Betaine + L-Homocysteine <=> N,N-Dimethylglycine + L-Methionine (R02821, EC 2.1.1.5). Catalysed by betaine-homocysteine S-methyltransferase: BBH56_03220.
* D-Glycerate <=> 2-Phospho-D-glycerate. D-Glycerate + ATP <=> 2-Phospho-D-glycerate + ADP (R08572, EC 2.7.1.165). Catalysed by glycerate 2-kinase: BBH56_04540.
* 2-Phospho-D-glycerate <=> Phosphoenolpyruvate. 2-Phospho-D-glycerate <=> Phosphoenolpyruvate + H2O (R00658, EC 4.2.1.11). Catalysed by enolase 1/2/3: BBH56_04255.
* 2-Phospho-D-glycerate <=> 3-Phospho-D-glycerate (R01518, EC 5.4.2.11). Catalysed by 2,3-bisphosphoglycerate-dependent phosphoglycerate mutase: gpmA (BBH56_04065).
* Ammonia <=> L-Glutamine. L-Glutamine + H2O <=> L-Glutamate + Ammonia (R00256, EC 6.3.5.5). Catalysed by carbamoyl-phosphate synthase large subunit: BBH56_02285; carbamoyl-phosphate synthase small subunit: BBH56_02280.
* L-Proline <=> (S)-1-Pyrroline-5-carboxylate. L-Proline + NAD+ <=> (S)-1-Pyrroline-5-carboxylate + NADH + H+ (R01248, EC 1.5.1.2). Catalysed by pyrroline-5-carboxylate reductase: BBH56_00735.
* L-Proline <=> (S)-1-Pyrroline-5-carboxylate. L-Proline + NADP+ <=> (S)-1-Pyrroline-5-carboxylate + NADPH + H+ (R01251, EC 1.5.1.2). Catalysed by pyrroline-5-carboxylate reductase: BBH56_00735.
* L-Proline <=> (S)-1-Pyrroline-5-carboxylate. L-Proline + Quinone <=> (S)-1-Pyrroline-5-carboxylate + Hydroquinone (R01253, EC 1.5.5.2). Catalysed by RHH-type transcriptional regulator, proline utilization regulon repressor / proline dehydrogenase / delta 1-pyrroline-5-carboxylate dehydrogenase: BBH56_09435.
* ATP + Glycerol <=> ADP + sn-Glycerol 3-phosphate (R00847, EC 2.7.1.30). Catalysed by glycerol kinase: BBH56_08085.
* CDP-diacylglycerol <=> Phosphatidylserine. CDP-diacylglycerol + L-Serine <=> CMP + Phosphatidylserine (R01800, EC 2.7.8.8). Catalysed by CDP-diacylglycerol---serine O-phosphatidyltransferase: BBH56_01715.
* Phosphatidylserine <=> Phosphatidylethanolamine. Phosphatidylserine <=> Phosphatidylethanolamine + CO2 (R02055, EC 4.1.1.65). Catalysed by phosphatidylserine decarboxylase: BBH56_06525.
* Phosphatidate <=> CDP-diacylglycerol. CTP + Phosphatidate <=> Diphosphate + CDP-diacylglycerol (R01799, EC 2.7.7.41). Catalysed by phosphatidate cytidylyltransferase: BBH56_04330.
* Phosphatidate <=> 1-Acyl-sn-glycerol 3-phosphate. Phosphatidate + CoA <=> 1-Acyl-sn-glycerol 3-phosphate + Acyl-CoA (R02241, EC 2.3.1.51). Catalysed by 1-acyl-sn-glycerol-3-phosphate acyltransferase: BBH56_08690.
* Phosphatidylethanolamine <=> Phosphatidyl-N-methylethanolamine. S-Adenosyl-L-methionine + Phosphatidylethanolamine <=> S-Adenosyl-L-homocysteine + Phosphatidyl-N-methylethanolamine (R02056, EC 2.1.1.17). Catalysed by phosphatidylethanolamine/phosphatidyl-N-methylethanolamine N-methyltransferase: BBH56_03380.
* Phosphatidyl-N-methylethanolamine <=> Phosphatidyl-N-dimethylethanolamine. S-Adenosyl-L-methionine + Phosphatidyl-N-methylethanolamine <=> S-Adenosyl-L-homocysteine + Phosphatidyl-N-dimethylethanolamine (R03424, EC 2.1.1.71). Catalysed by phosphatidylethanolamine/phosphatidyl-N-methylethanolamine N-methyltransferase: BBH56_03380.
* Phosphatidyl-N-dimethylethanolamine <=> Phosphatidylcholine. S-Adenosyl-L-methionine + Phosphatidyl-N-dimethylethanolamine <=> S-Adenosyl-L-homocysteine + Phosphatidylcholine (R01320, EC 2.1.1.71). Catalysed by phosphatidylethanolamine/phosphatidyl-N-methylethanolamine N-methyltransferase: BBH56_03380.
* ADP <=> ATP. ATP + NDP <=> ADP + Nucleoside triphosphate (R00331, EC 2.7.4.6). Catalysed by nucleoside-diphosphate kinase: BBH56_02205.
* L-Glutamate 5-semialdehyde <=> L-Glutamyl 5-phosphate. L-Glutamate 5-semialdehyde + Orthophosphate + NADP+ <=> L-Glutamyl 5-phosphate + NADPH + H+ (R03313, EC 1.2.1.41). Catalysed by glutamate-5-semialdehyde dehydrogenase: BBH56_07275.
* N-Acetyl-L-glutamate 5-semialdehyde <=> N-Acetyl-L-glutamate 5-phosphate. N-Acetyl-L-glutamate 5-semialdehyde + Orthophosphate + NADP+ <=> N-Acetyl-L-glutamate 5-phosphate + NADPH + H+ (R03443, EC 1.2.1.38). Catalysed by N-acetyl-gamma-glutamyl-phosphate reductase: BBH56_07810.
* sn-Glycerol 3-phosphate <=> Glycerone phosphate. sn-Glycerol 3-phosphate + NAD+ <=> Glycerone phosphate + NADH + H+ (R00842, EC 1.1.1.94). Catalysed by glycerol-3-phosphate dehydrogenase (NAD(P)+): BBH56_08730.
* sn-Glycerol 3-phosphate <=> Glycerone phosphate. sn-Glycerol 3-phosphate + NADP+ <=> Glycerone phosphate + NADPH + H+ (R00844, EC 1.1.1.94). Catalysed by glycerol-3-phosphate dehydrogenase (NAD(P)+): BBH56_08730.
* sn-Glycerol 3-phosphate <=> Glycerone phosphate. sn-Glycerol 3-phosphate + FAD <=> Glycerone phosphate + FADH2 (R00848, EC 1.1.5.3). Catalysed by glycerol-3-phosphate dehydrogenase: BBH56_05285, BBH56_08075.
* sn-Glycerol 3-phosphate <=> 1-Acyl-sn-glycerol 3-phosphate. Acyl phosphate + sn-Glycerol 3-phosphate <=> 1-Acyl-sn-glycerol 3-phosphate + Orthophosphate (R12241, EC 2.3.1.275). Catalysed by acyl phosphate:glycerol-3-phosphate acyltransferase: BBH56_09135.
* D-Ribulose 5-phosphate <=> D-Xylulose 5-phosphate (R01529, EC 5.1.3.1). Catalysed by ribulose-phosphate 3-epimerase: BBH56_00910.
* 2-Polyprenyl-6-methoxyphenol <=> 2-Polyprenyl-6-methoxy-1,4-benzoquinone. 2-Polyprenyl-6-methoxyphenol + Oxygen <=> 2-Polyprenyl-6-methoxy-1,4-benzoquinone + H2O (R08773, EC 1.14.13.-). Catalysed by 2-octaprenyl-6-methoxyphenol hydroxylase: BBH56_08365.
* 2-Polyprenyl-6-methoxy-1,4-benzoquinone <=> 2-Polyprenyl-3-methyl-6-methoxy-1,4-benzoquinone. 2-Polyprenyl-6-methoxy-1,4-benzoquinone + S-Adenosyl-L-methionine <=> 2-Polyprenyl-3-methyl-6-methoxy-1,4-benzoquinone + S-Adenosyl-L-homocysteine (R08774). Catalysed by demethylmenaquinone methyltransferase / 2-methoxy-6-polyprenyl-1,4-benzoquinol methylase: BBH56_08765.
* 2-Polyprenyl-3-methyl-6-methoxy-1,4-benzoquinone <=> 2-Polyprenyl-3-methyl-5-hydroxy-6-methoxy-1,4-benzoquinone. 2-Polyprenyl-3-methyl-6-methoxy-1,4-benzoquinone + Reduced acceptor + Oxygen <=> 2-Polyprenyl-3-methyl-5-hydroxy-6-methoxy-1,4-benzoquinone + Acceptor + H2O (R08775, EC 1.14.13.-). Catalysed by 3-demethoxyubiquinol 3-hydroxylase: BBH56_05560.
* D-Fructose 6-phosphate <=> D-Fructose 1,6-bisphosphate. ATP + D-Fructose 6-phosphate <=> ADP + D-Fructose 1,6-bisphosphate (R00756, EC 2.7.1.11). Catalysed by ATP-dependent phosphofructokinase / diphosphate-dependent phosphofructokinase: BBH56_07900.
* D-Fructose 1,6-bisphosphate <=> Glycerone phosphate + D-Glyceraldehyde 3-phosphate (R01068, EC 4.1.2.13). Catalysed by fructose-bisphosphate aldolase, class I: BBH56_03850.
* D-Glyceraldehyde 3-phosphate <=> Glycerone phosphate (R01015, EC 5.3.1.1). Catalysed by triosephosphate isomerase (TIM): BBH56_02315.
* D-Glyceraldehyde 3-phosphate <=> 3-Phospho-D-glyceroyl phosphate. D-Glyceraldehyde 3-phosphate + Orthophosphate + NAD+ <=> 3-Phospho-D-glyceroyl phosphate + NADH + H+ (R01061, EC 1.2.1.12). Catalysed by glyceraldehyde 3-phosphate dehydrogenase (phosphorylating): BBH56_00845.
* D-Glyceraldehyde 3-phosphate + D-Fructose 6-phosphate <=> D-Erythrose 4-phosphate + D-Xylulose 5-phosphate. D-Fructose 6-phosphate + D-Glyceraldehyde 3-phosphate <=> D-Erythrose 4-phosphate + D-Xylulose 5-phosphate (R01067, EC 2.2.1.1). Catalysed by transketolase: BBH56_00840, BBH56_05230.
* D-Glyceraldehyde 3-phosphate + Sedoheptulose 7-phosphate <=> D-Xylulose 5-phosphate + D-Ribose 5-phosphate. Sedoheptulose 7-phosphate + D-Glyceraldehyde 3-phosphate <=> D-Ribose 5-phosphate + D-Xylulose 5-phosphate (R01641, EC 2.2.1.1). Catalysed by transketolase: BBH56_00840, BBH56_05230.
* D-Ribose 5-phosphate <=> 5-Phospho-alpha-D-ribose 1-diphosphate. ATP + D-Ribose 5-phosphate <=> AMP + 5-Phospho-alpha-D-ribose 1-diphosphate (R01049, EC 2.7.6.1). Catalysed by ribose-phosphate pyrophosphokinase: BBH56_07075.
* D-Ribose 5-phosphate <=> D-Ribulose 5-phosphate (R01056, EC 5.3.1.6). Catalysed by ribose 5-phosphate isomerase A: BBH56_08230.
* D-Glyceraldehyde 3-phosphate + Sedoheptulose 7-phosphate <=> D-Erythrose 4-phosphate + D-Fructose 6-phosphate. Sedoheptulose 7-phosphate + D-Glyceraldehyde 3-phosphate <=> D-Erythrose 4-phosphate + D-Fructose 6-phosphate (R08575, EC 2.2.1.2). Catalysed by transaldolase: BBH56_05235.
* D-Fructose 6-phosphate <=> D-Fructose 1,6-bisphosphate. Diphosphate + D-Fructose 6-phosphate <=> Orthophosphate + D-Fructose 1,6-bisphosphate (R00764, EC 2.7.1.90). Catalysed by ATP-dependent phosphofructokinase / diphosphate-dependent phosphofructokinase: BBH56_07900.
* 2-Oxoadipate <=> Glutaryl-CoA. 2-Oxoadipate + CoA + NAD+ <=> Glutaryl-CoA + CO2 + NADH + H+ (R01933, EC 1.2.1.-). Catalysed by dihydrolipoyl dehydrogenase: BBH56_08865, BBH56_09025; 2-oxoglutarate dehydrogenase E2 component (dihydrolipoamide succinyltransferase): BBH56_09020.
* Indole <=> L-Tryptophan. L-Serine + Indole <=> L-Tryptophan + H2O (R00674, EC 4.2.1.20). Catalysed by tryptophan synthase alpha chain: BBH56_06460; tryptophan synthase beta chain: BBH56_06465; tryptophan synthase beta chain: BBH56_05580.
* Urea <=> Urea-1-carboxylate. ATP + Urea + HCO3- <=> ADP + Orthophosphate + Urea-1-carboxylate (R00774, EC 6.3.4.6). Catalysed by urea/guanidine carboxylase: BBH56_00795.
* Urea-1-carboxylate <=> CO2. Urea-1-carboxylate + H2O <=> 2 CO2 + 2 Ammonia (R00005, EC 3.5.1.54). Catalysed by allophanate hydrolase: BBH56_00790.
* Prephenate <=> 3-(4-Hydroxyphenyl)pyruvate. Prephenate + NAD+ <=> 3-(4-Hydroxyphenyl)pyruvate + CO2 + NADH + H+ (R01728, EC 1.3.1.12). Catalysed by prephenate dehydrogenase: BBH56_02610.
* Isocitrate <=> Oxalosuccinate. Isocitrate + NADP+ <=> Oxalosuccinate + NADPH + H+ (R01899, EC 1.1.1.42). Catalysed by isocitrate dehydrogenase: BBH56_03635.
* Oxalosuccinate <=> 2-Oxoglutarate. Oxalosuccinate <=> 2-Oxoglutarate + CO2 (R00268, EC 1.1.1.42). Catalysed by isocitrate dehydrogenase: BBH56_03635.
* (S)-Malate <=> Fumarate. (S)-Malate <=> Fumarate + H2O (R01082, EC 4.2.1.2). Catalysed by fumarate hydratase, class II: aspA (BBH56_03750).
* D-Glucose 1-phosphate <=> alpha-D-Glucose 6-phosphate (R00959, EC 5.4.2.2). Catalysed by phosphomannomutase / phosphoglucomutase: BBH56_00225.
* alpha-D-Glucose 6-phosphate <=> beta-D-Glucose 6-phosphate (R02739, EC 5.3.1.9). Catalysed by glucose-6-phosphate isomerase: BBH56_01830.
* beta-D-Glucose 6-phosphate <=> D-Glucono-1,5-lactone 6-phosphate. beta-D-Glucose 6-phosphate + NADP+ <=> D-Glucono-1,5-lactone 6-phosphate + NADPH + H+ (R02736, EC 1.1.1.363, 1.1.1.49). Catalysed by glucose-6-phosphate 1-dehydrogenase: BBH56_03255.
* D-Glucono-1,5-lactone 6-phosphate <=> 6-Phospho-D-gluconate. D-Glucono-1,5-lactone 6-phosphate + H2O <=> 6-Phospho-D-gluconate (R02035, EC 3.1.1.31). Catalysed by 6-phosphogluconolactonase: BBH56_03250.
* beta-D-Glucose 6-phosphate <=> D-Glucono-1,5-lactone 6-phosphate. beta-D-Glucose 6-phosphate + NAD+ <=> D-Glucono-1,5-lactone 6-phosphate + NADH + H+ (R10907, EC 1.1.1.363). Catalysed by glucose-6-phosphate 1-dehydrogenase: BBH56_03255.
* alpha-D-Glucose 6-phosphate <=> beta-D-Fructose 6-phosphate (R02740, EC 5.3.1.9). Catalysed by glucose-6-phosphate isomerase: BBH56_01830.
* alpha-D-Glucose 6-phosphate <=> D-Fructose 6-phosphate (R13199, EC 5.3.1.9). Catalysed by glucose-6-phosphate isomerase: BBH56_01830.
* D-Glucose 1-phosphate <=> D-Glucose 6-phosphate (R08639, EC 5.4.2.2). Catalysed by phosphomannomutase / phosphoglucomutase: BBH56_00225.
* D-Glucose 6-phosphate <=> D-Glucose. ATP + D-Glucose <=> ADP + D-Glucose 6-phosphate (R00299, EC 2.7.1.2). Catalysed by glucokinase: BBH56_03245.
* D-Glucose 6-phosphate <=> D-Fructose 6-phosphate (R00771, EC 5.3.1.9). Catalysed by glucose-6-phosphate isomerase: BBH56_01830.
* 1D-myo-Inositol 3-phosphate <=> myo-Inositol. 1D-myo-Inositol 3-phosphate + H2O <=> myo-Inositol + Orthophosphate (R01187, EC 3.1.3.25). Catalysed by myo-inositol-1(or 4)-monophosphatase: BBH56_02175.
* L-Homoserine <=> O-Succinyl-L-homoserine. Succinyl-CoA + L-Homoserine <=> CoA + O-Succinyl-L-homoserine (R01777, EC 2.3.1.46). Catalysed by homoserine O-acetyltransferase/O-succinyltransferase: BBH56_00725.
* Succinate <=> Succinyl-CoA. ATP + Succinate + CoA <=> ADP + Orthophosphate + Succinyl-CoA (R00405, EC 6.2.1.5). Catalysed by succinyl-CoA synthetase alpha subunit: BBH56_01115; succinyl-CoA synthetase beta subunit: BBH56_01110.
* Succinate <=> Fumarate. Quinone + Succinate <=> Hydroquinone + Fumarate (R02164, EC 1.3.5.1). Catalysed by succinate dehydrogenase flavoprotein subunit: BBH56_05445; succinate dehydrogenase iron-sulfur subunit: BBH56_05440; succinate dehydrogenase cytochrome b subunit: BBH56_05455; succinate dehydrogenase membrane anchor subunit: BBH56_05450.
* L-Threonine <=> 2-Oxobutanoate. L-Threonine <=> 2-Oxobutanoate + Ammonia (R00996, EC 4.3.1.19). Catalysed by threonine dehydratase: BBH56_08225.
* Fe-coproporphyrin III <=> Coproporphyrin III. Fe-coproporphyrin III + 2 H+ <=> Coproporphyrin III + Fe2+ (R11329, EC 4.99.1.9). Catalysed by protoporphyrin/coproporphyrin ferrochelatase: BBH56_09395.
* Aminofructose 6-phosphate <=> Iminoerythrose 4-phosphate. Aminofructose 6-phosphate + D-Ribose 5-phosphate <=> Iminoerythrose 4-phosphate + Sedoheptulose 7-phosphate (R06590, EC 2.2.1.1). Catalysed by transketolase: BBH56_00840, BBH56_05230.
* AMP <=> ADP. ATP + AMP <=> 2 ADP (R00127, EC 2.7.4.3). Catalysed by adenylate kinase: BBH56_02240.
* IMP <=> 1-(5'-Phosphoribosyl)-5-formamido-4-imidazolecarboxamide. IMP + H2O <=> 1-(5'-Phosphoribosyl)-5-formamido-4-imidazolecarboxamide (R01127, EC 3.5.4.10). Catalysed by phosphoribosylaminoimidazolecarboxamide formyltransferase / IMP cyclohydrolase: BBH56_07875.
* IMP <=> Xanthosine 5'-phosphate. IMP + NAD+ + H2O <=> Xanthosine 5'-phosphate + NADH + H+ (R01130, EC 1.1.1.205). Catalysed by IMP dehydrogenase: BBH56_05360.
* Xanthosine 5'-phosphate <=> Xanthine. Xanthosine 5'-phosphate + Diphosphate <=> Xanthine + 5-Phospho-alpha-D-ribose 1-diphosphate (R02142, EC 2.4.2.8). Catalysed by hypoxanthine phosphoribosyltransferase: BBH56_04050.
* Xanthosine 5'-phosphate <=> Xanthosine. Xanthosine 5'-phosphate + H2O <=> Xanthosine + Orthophosphate (R02719, EC 3.1.3.5). Catalysed by 5'/3'-nucleotidase: BBH56_04225.
* Xanthosine <=> Xanthine. Xanthosine + Orthophosphate <=> Xanthine + alpha-D-Ribose 1-phosphate (R02297, EC 2.4.2.1). Catalysed by purine-nucleoside phosphorylase: BBH56_07335.
* L-Asparagine <=> L-Aspartate. L-Asparagine + H2O <=> L-Aspartate + Ammonia (R00485, EC 3.5.1.1). Catalysed by L-asparaginase: BBH56_04945.
* Sulfate <=> Adenylyl sulfate. ATP + Sulfate <=> Diphosphate + Adenylyl sulfate (R00529, EC 2.7.7.4). Catalysed by sulfate adenylyltransferase: BBH56_07365.
* Ethanol <=> Acetaldehyde. Ethanol + NADP+ <=> Acetaldehyde + NADPH + H+ (R00746, EC 1.1.1.2). Catalysed by alcohol dehydrogenase (NADP+): BBH56_04605.
* 5-Phosphoribosylamine <=> 5-Phospho-alpha-D-ribose 1-diphosphate. 5-Phosphoribosylamine + Diphosphate + L-Glutamate <=> L-Glutamine + 5-Phospho-alpha-D-ribose 1-diphosphate + H2O (R01072, EC 2.4.2.14). Catalysed by amidophosphoribosyltransferase: BBH56_06435.
* L-Leucine <=> 4-Methyl-2-oxopentanoate. L-Leucine + 2-Oxoglutarate <=> 4-Methyl-2-oxopentanoate + L-Glutamate (R01090, EC 2.6.1.42). Catalysed by branched-chain amino acid aminotransferase: BBH56_09220.
* beta-D-Glucose <=> beta-D-Glucose 6-phosphate. ATP + beta-D-Glucose <=> ADP + beta-D-Glucose 6-phosphate (R01600, EC 2.7.1.2). Catalysed by glucokinase: BBH56_03245.
* Apo-[acyl-carrier protein] <=> Acyl-carrier protein. CoA + Apo-[acyl-carrier protein] <=> Adenosine 3',5'-bisphosphate + Acyl-carrier protein (R01625, EC 2.7.8.7). Catalysed by holo-[acyl-carrier protein] synthase: BBH56_05375.
* alpha-D-Glucose <=> alpha-D-Glucose 6-phosphate. ATP + alpha-D-Glucose <=> ADP + alpha-D-Glucose 6-phosphate (R01786, EC 2.7.1.2). Catalysed by glucokinase: BBH56_03245.
* N-Acetylornithine <=> N-Acetyl-L-glutamate 5-semialdehyde. N-Acetylornithine + 2-Oxoglutarate <=> N-Acetyl-L-glutamate 5-semialdehyde + L-Glutamate (R02283, EC 2.6.1.11). Catalysed by acetylornithine/N-succinyldiaminopimelate aminotransferase: BBH56_06600.
* (R,R)-Butane-2,3-diol <=> (R)-Acetoin. (R,R)-Butane-2,3-diol + NAD+ <=> (R)-Acetoin + NADH + H+ (R02946, EC 1.1.1.4). Catalysed by meso-butanediol dehydrogenase / (S,S)-butanediol dehydrogenase / diacetyl reductase: BBH56_04475.
* (S,S)-Butane-2,3-diol <=> (S)-Acetoin. (S,S)-Butane-2,3-diol + NAD+ <=> (S)-Acetoin + NADH + H+ (R03707, EC 1.1.1.76). Catalysed by meso-butanediol dehydrogenase / (S,S)-butanediol dehydrogenase / diacetyl reductase: BBH56_04475.
* 5-Phosphoribosylamine <=> 5'-Phosphoribosylglycinamide. ATP + 5-Phosphoribosylamine + Glycine <=> ADP + Orthophosphate + 5'-Phosphoribosylglycinamide (R04144, EC 6.3.4.13). Catalysed by phosphoribosylamine---glycine ligase: BBH56_07870.
* 5'-Phosphoribosylglycinamide <=> 5'-Phosphoribosyl-N-formylglycinamide. 10-Formyltetrahydrofolate + 5'-Phosphoribosylglycinamide <=> Tetrahydrofolate + 5'-Phosphoribosyl-N-formylglycinamide (R04325, EC 2.1.2.2). Catalysed by phosphoribosylglycinamide formyltransferase 1: BBH56_01650.
* 5'-Phosphoribosyl-N-formylglycinamide <=> 2-(Formamido)-N1-(5'-phosphoribosyl)acetamidine. ATP + 5'-Phosphoribosyl-N-formylglycinamide + L-Glutamine + H2O <=> ADP + Orthophosphate + 2-(Formamido)-N1-(5'-phosphoribosyl)acetamidine + L-Glutamate (R04463, EC 6.3.5.3). Catalysed by phosphoribosylformylglycinamidine synthase: BBH56_01335.
* 2-(Formamido)-N1-(5'-phosphoribosyl)acetamidine <=> Aminoimidazole ribotide. ATP + 2-(Formamido)-N1-(5'-phosphoribosyl)acetamidine <=> ADP + Orthophosphate + Aminoimidazole ribotide (R04208, EC 6.3.3.1). Catalysed by phosphoribosylformylglycinamidine cyclo-ligase: BBH56_01655.
* Aminoimidazole ribotide <=> 5-Carboxyamino-1-(5-phospho-D-ribosyl)imidazole. ATP + Aminoimidazole ribotide + HCO3- <=> ADP + Orthophosphate + 5-Carboxyamino-1-(5-phospho-D-ribosyl)imidazole (R07404, EC 6.3.4.18). Catalysed by 5-(carboxyamino)imidazole ribonucleotide synthase: BBH56_00310.
* 5-Carboxyamino-1-(5-phospho-D-ribosyl)imidazole <=> 1-(5-Phospho-D-ribosyl)-5-amino-4-imidazolecarboxylate (R07405, EC 5.4.99.18). Catalysed by 5-(carboxyamino)imidazole ribonucleotide mutase: BBH56_00305.
* 1-(5-Phospho-D-ribosyl)-5-amino-4-imidazolecarboxylate <=> 1-(5'-Phosphoribosyl)-5-amino-4-(N-succinocarboxamide)-imidazole. ATP + 1-(5-Phospho-D-ribosyl)-5-amino-4-imidazolecarboxylate + L-Aspartate <=> ADP + Orthophosphate + 1-(5'-Phosphoribosyl)-5-amino-4-(N-succinocarboxamide)-imidazole (R04591, EC 6.3.2.6). Catalysed by phosphoribosylaminoimidazole-succinocarboxamide synthase: BBH56_00860.
* 1-(5'-Phosphoribosyl)-5-amino-4-(N-succinocarboxamide)-imidazole <=> 1-(5'-Phosphoribosyl)-5-amino-4-imidazolecarboxamide. 1-(5'-Phosphoribosyl)-5-amino-4-(N-succinocarboxamide)-imidazole <=> Fumarate + 1-(5'-Phosphoribosyl)-5-amino-4-imidazolecarboxamide (R04559, EC 4.3.2.2). Catalysed by adenylosuccinate lyase: BBH56_03745.
* 1-(5'-Phosphoribosyl)-5-amino-4-imidazolecarboxamide <=> 1-(5'-Phosphoribosyl)-5-formamido-4-imidazolecarboxamide. 10-Formyltetrahydrofolate + 1-(5'-Phosphoribosyl)-5-amino-4-imidazolecarboxamide <=> Tetrahydrofolate + 1-(5'-Phosphoribosyl)-5-formamido-4-imidazolecarboxamide (R04560, EC 2.1.2.3). Catalysed by phosphoribosylaminoimidazolecarboxamide formyltransferase / IMP cyclohydrolase: BBH56_07875.
* 2-Octaprenyl-6-methoxy-1,4-benzoquinone <=> 2-Octaprenyl-3-methyl-6-methoxy-1,4-benzoquinone. 2-Octaprenyl-6-methoxy-1,4-benzoquinone + S-Adenosyl-L-methionine <=> 2-Octaprenyl-3-methyl-6-methoxy-1,4-benzoquinone + S-Adenosyl-L-homocysteine (R04990). Catalysed by demethylmenaquinone methyltransferase / 2-methoxy-6-polyprenyl-1,4-benzoquinol methylase: BBH56_08765.
* Ethanol <=> Acetaldehyde. Ethanol + 2 Ferricytochrome c <=> 2 Ferrocytochrome c + Acetaldehyde + 2 H+ (R05198, EC 1.1.2.8). Catalysed by alcohol dehydrogenase (cytochrome c): BBH56_05680.
* 2-Octaprenyl-3-methyl-5-hydroxy-6-methoxy-1,4-benzoquinone <=> Ubiquinone-8. 2-Octaprenyl-3-methyl-5-hydroxy-6-methoxy-1,4-benzoquinone + S-Adenosyl-L-methionine <=> Ubiquinone-8 + S-Adenosyl-L-homocysteine (R05614, EC 2.1.1.64). Catalysed by 2-polyprenyl-6-hydroxyphenyl methylase / 3-demethylubiquinone-9 3-methyltransferase: BBH56_02580, BBH56_02700.
* meso-2,3-Butanediol <=> (R)-Acetoin. meso-2,3-Butanediol + NAD+ <=> (R)-Acetoin + NADH + H+ (R10505, EC 1.1.1.-). Catalysed by meso-butanediol dehydrogenase / (S,S)-butanediol dehydrogenase / diacetyl reductase: BBH56_04475.
* UDP-glucose <=> D-Glucose 1-phosphate. UTP + D-Glucose 1-phosphate <=> Diphosphate + UDP-glucose (R00289, EC 2.7.7.9). Catalysed by UTP--glucose-1-phosphate uridylyltransferase: BBH56_02655.
* UDP-glucose <=> alpha,alpha'-Trehalose 6-phosphate. UDP-glucose + alpha-D-Glucose 6-phosphate <=> UDP + alpha,alpha'-Trehalose 6-phosphate (R02737, EC 2.4.1.15). Catalysed by trehalose 6-phosphate synthase: BBH56_08000.
* alpha,alpha'-Trehalose 6-phosphate <=> alpha,alpha-Trehalose. alpha,alpha'-Trehalose 6-phosphate + H2O <=> alpha,alpha-Trehalose + Orthophosphate (R02778, EC 3.1.3.12). Catalysed by trehalose 6-phosphate phosphatase: BBH56_07990.
* Prephytoene diphosphate <=> all-trans-Phytoene + Diphosphate (R07270, EC 2.5.1.32). Catalysed by 15-cis-phytoene synthase: BBH56_02570, BBH56_04790.
* Enzyme N6-(dihydrolipoyl)lysine + NAD+ <=> Enzyme N6-(lipoyl)lysine + NADH + H+ (R07618, EC 1.8.1.4). Catalysed by dihydrolipoyl dehydrogenase: BBH56_08865, BBH56_09025.

## Other genes on the map
* BBH56_03955: phosphate acyltransferase [K03621; EC 2.3.1.274]

## Modules complete in this genome
* Valine/isoleucine biosynthesis, pyruvate => valine / 2-oxobutanoate => isoleucine (M00019)
* Shikimate pathway, phosphoenolpyruvate + erythrose-4P => chorismate (M00022)
* Tryptophan biosynthesis, chorismate => tryptophan (M00023)
* Riboflavin biosynthesis, plants and bacteria, GTP => riboflavin/FMN/FAD (M00125)
* Histidine biosynthesis, PRPP => histidine (M00026)
* Glyoxylate cycle (M00012)
* Threonine biosynthesis, aspartate => homoserine => threonine (M00018)
* Heme biosynthesis, plants and bacteria, glutamate => heme (M00121)
* Lycopene biosynthesis, geranylgeranyl-PP => lycopene (M00097)
* Leucine biosynthesis, 2-oxoisovalerate => 2-oxoisocaproate (M00432)
* Siroheme biosynthesis, glutamyl-tRNA => siroheme (M00846)

## Related pathways
* Glycolysis / Gluconeogenesis; Citrate cycle (TCA cycle); Pentose phosphate pathway; Ascorbate and aldarate metabolism; Ubiquinone and other terpenoid-quinone biosynthesis; Arginine biosynthesis; Purine metabolism; Alanine, aspartate and glutamate metabolism; Glycine, serine and threonine metabolism; Monobactam biosynthesis; Cysteine and methionine metabolism; Valine, leucine and isoleucine degradation; Valine, leucine and isoleucine biosynthesis; Lysine biosynthesis; Carbapenem biosynthesis; Histidine metabolism; Tryptophan metabolism; Phenylalanine, tyrosine and tryptophan biosynthesis; Novobiocin biosynthesis; Cyanoamino acid metabolism; Starch and sucrose metabolism; Streptomycin biosynthesis; Glycerophospholipid metabolism; Glyoxylate and dicarboxylate metabolism; Butanoate metabolism; Riboflavin metabolism; Pantothenate and CoA biosynthesis; Porphyrin metabolism; Terpenoid backbone biosynthesis; Carotenoid biosynthesis; Biosynthesis of various plant secondary metabolites
